peptidoglycan maturation (meso-diaminopimelate containing) in an organism or community that the file does not name
Subsystem of SRR22360832_bin.28 (ParkinsonLab/Chicken_microbiome), a genome-scale metabolic model of an organism or community that the file does not name. It holds 5 reactions and 1 gene.

reaction | equation | compartment | EC | gene rule | PMID
murein D,D-carboxypeptidase (murein5p5p) (periplasm) | H2O + two linked disacharide pentapeptide murein units (uncrosslinked, middle of chain) ⇌ D-Alanine + two linked disacharide pentapeptide and tetrapeptide murein units (uncrosslinked, middle of chain) | cytosol | 3.4.16.4 | k141_34431_13700_15349 | -
murein D,D-carboxypeptidase (murein5px4p) (periplasm) | D-Alanine + two disacharide linked murein units, tetrapeptide corsslinked tetrapeptide (A2pm->D-ala) (middle of chain) → H2O + two disacharide linked murein units, pentapeptide crosslinked tetrapeptide (A2pm->D-ala) (middle of chain) | cytosol | 3.4.16.4 | k141_34431_13700_15349 | -
murein D,D-carboxypeptidase (murein5px4px4p) (periplasm) | D-Alanine + three disacharide linked murein units (tetrapeptide crosslinked tetrapeptide (A2pm->D-ala) & tetrapeptide corsslinked tetrapeptide (A2pm->D-ala)) (middle of chain) → H2O + three disacharide linked murein units (pentapeptide crosslinked tetrapeptide (A2pm->D-ala) tetrapeptide corsslinked tetrapeptide (A2pm->D-ala)) (middle of chain) | cytosol | 3.4.16.4 | k141_34431_13700_15349 | -
murein D,D-carboxypeptidase (murein5p4p) (periplasm) | H2O + two linked disacharide pentapeptide and tetrapeptide murein units (uncrosslinked, middle of chain) ⇌ D-Alanine + two linked disacharide tetrapeptide murein units (uncrosslinked, middle of chain) | cytosol | 3.4.16.4 | k141_34431_13700_15349 | -
murein D,D-carboxypeptidase (murein5p3p) (periplasm) | H2O + two linked disacharide pentapeptide and tripeptide murein units (uncrosslinked, middle of chain) ⇌ D-Alanine + two linked disacharide tetrapeptide and tripeptide murein units (uncrosslinked, middle of chain) | cytosol | 3.4.16.4 | k141_34431_13700_15349 | -